bin72.mdl (vicru93/Community-scale-metabolic-modelling-in-AD): Alternate Carbon Metabolism
Organism: an organism or community that the file does not name
7 reactions and 16 genes.
The model file names no subsystems; reactions are grouped by the subsystem or pathway that their identifiers have in BiGG, VMH, KEGG or MetaCyc, so a group may be only a fragment of its pathway.

1. Lactose galactohydrolase (rxn00816_c0), EC 3.2.1.23, 3.2.1.108
   H2O + LACT <=> D-Glucose + Galactose  (cytosol)
   Genes: bin72.fa_assembly.RAST.CDS.2919 and bin72.fa_assembly.RAST.CDS.2919_mRNA and bin72.fa_assembly.RAST.CDS.260 and bin72.fa_assembly.RAST.CDS.1011 and bin72.fa_assembly.RAST.CDS.1011_mRNA and bin72.fa_assembly.RAST.CDS.260_mRNA
   Rhea 28662, 10079; KEGG R06114, R01100; MetaNetX MNXR101000

2. Acetyl-CoA:maltose O-acetyltransferase (rxn01133_c0), EC 2.3.1.79
   Acetyl-CoA + Maltose => CoA + Acetyl-maltose  (cytosol)
   Genes: bin72.fa_assembly.RAST.CDS.1788_mRNA and bin72.fa_assembly.RAST.CDS.1788
   Rhea 10459; KEGG R06251, R01556; MetaNetX MNXR101351

3. ATP:D-fructose 6-phosphotransferase (rxn00547_c0), EC 2.7.1.4, 2.7.1.1
   ATP + D-Fructose => ADP + H+ + D-fructose-6-phosphate  (cytosol)
   Genes: bin72.fa_assembly.RAST.CDS.237 and bin72.fa_assembly.RAST.CDS.237_mRNA
   Rhea 16128; KEGG R00760; MetaNetX MNXR138514

4. D-mannose-6-phosphate aldose-ketose-isomerase (rxn00559_c0), EC 5.3.1.8
   D-mannose-6-phosphate <=> D-fructose-6-phosphate  (cytosol)
   Genes: bin72.fa_assembly.RAST.CDS.378_mRNA and bin72.fa_assembly.RAST.CDS.378
   Rhea 12359; KEGG R00772; MetaNetX MNXR138575

5. Glycerone phosphate phosphohydrolase (alkaline optimum) (rxn00743_c0), EC 3.1.3.1, 3.1.3.2
   H2O + Glycerone-phosphate => Phosphate + Glycerone  (cytosol)
   Genes: bin72.fa_assembly.RAST.CDS.2863_mRNA and bin72.fa_assembly.RAST.CDS.2863
   Rhea 51731, 51729; KEGG R01010; MetaNetX MNXR95764

6. Maltodextrin phosphorylase (maltohexaose) (rxn08942_c0)
   Phosphate + Maltohexaose <=> Glucose-1-phosphate + Maltopentaose  (cytosol)
   Genes: bin72.fa_assembly.RAST.CDS.2651 and bin72.fa_assembly.RAST.CDS.2651_mRNA
   MetaNetX MNXR138620, MNXR140397

7. Maltodextrin phosphorylase (maltopentaose) (rxn08941_c0)
   Phosphate + Maltopentaose <=> Glucose-1-phosphate + Maltotetraose  (cytosol)
   Genes: bin72.fa_assembly.RAST.CDS.2651 and bin72.fa_assembly.RAST.CDS.2651_mRNA
   MetaNetX MNXR140396, MNXR138619